One subsystem of 28132.5 (emmamglass/PATHGENN), a genome-scale metabolic model of Prevotella melaninogenica: 13 reactions and 15 genes.
The model file names no subsystems; reactions are grouped by the subsystem or pathway that their identifiers have in BiGG, VMH, KEGG or MetaCyc, so a group may be only a fragment of its pathway.
Identifiers like pmz:HMPREF0659_A6216 are KEGG genes, often of other species, which seem to stand in for this genome's matching genes.

reaction | equation | compartment | EC | gene rule | PMID
Udp-2,3-Diacylglucosamine Pyrophosphatase | H2O + UDP-2,3-bis(3-hydroxytetradecanoyl)glucosamine → 2 H+ + UMP + Lipid X | cytosol | 3.6.1.54 | pmz:HMPREF0659_A6216 | -
Udp-2,3-Bis(3-Hydroxytetradecanoyl)Glucosamine:2,3-Bis-(3-Hydroxytetradecanoyl)-Alpha-D-Glucosaminyl-1-Phosphate 2,3-Bis(3-Hydroxytetradecanoyl)-Glucosaminyltransferase | UDP-2,3-bis(3-hydroxytetradecanoyl)glucosamine + Lipid X ⇌ Lipid A disaccharide + UDP | cytosol | 2.4.1.182 | bacc:BRDCF_p905 or pmz:HMPREF0659_A6071 | -
Lipid-A 4'-Kinase | ATP + Lipid A disaccharide ⇌ Lipid IV(A) + ADP + H+ | cytosol | 2.7.1.130 | pmz:HMPREF0659_A5844 | -
Cmp-3-Deoxy-D-Manno-Oct-2-Ulosonate:Lipid Iva 3-Deoxy-D-Manno-Oct-2-Ulosonate Transferase | CMP-KDO + Lipid IV(A) ⇌ KDO-lipid IV(A) + CMP + H+ | cytosol | 2.4.99.12 | pje:CRM71_01365 | -
Cmp-3-Deoxy-D-Manno-Oct-2-Ulosonate:(Kdo)-Lipid Iva 3-Deoxy-D-Manno-Oct-2-Ulosonate Transferase | KDO-lipid IV(A) + CMP-KDO ⇌ kdo2-lipid iva + CMP + H+ | cytosol | 2.4.99.13 | pje:CRM71_01365 | -
LAUROYLACYLTRAN-RXN | kdo2-lipid iva + Dodecanoyl-ACP ⇌ Lauroyl-KDO2-lipid IV(A) + ACP | cytosol | 2.3.1.-, 2.3.1.241 | pmz:HMPREF0659_A6393 | -
Endotoxin Synthesis (myristoyl transferase) | kdo2-lipid a + ACP ⇌ Lauroyl-KDO2-lipid IV(A) + Myristoyl-ACP | cytosol | 2.3.1.- | btrh:F543_17070 | -
(R)-3-Hydroxytetradecanoly-[Acyl-Carrier-Protein]:Udp-N-Acetyl-Glucosamine 3-O-(3-Hydroxytetradecanoyl)Transferase | UDP-N-acetylglucosamine + H+ + HMA ⇌ UDP-3-O-(beta-hydroxymyristoyl)-N-acetylglucosamine + ACP | cytosol | 2.3.1.129 | pmz:HMPREF0659_A5823 or pmz:HMPREF0659_A5478 | -
LpxC deacetylase | UDP-3-O-(beta-hydroxymyristoyl)-N-acetylglucosamine + H2O ⇌ UDP-3-O-(beta-hydroxymyristoyl)-D-glucosamine + Acetate | cytosol | 3.5.1.108 | pmz:HMPREF0659_A5822 | -
(3R)-3-Hydroxymyristoyl-[Acyl-Carrier Protein]:Udp-3-O-[(3R)-3-Hydroxymyristoyl]-Alpha-D-Glucosamine N-Acetyltransferase | UDP-2,3-bis(3-hydroxytetradecanoyl)glucosamine + ACP ⇌ UDP-3-O-(beta-hydroxymyristoyl)-D-glucosamine + HMA | cytosol | 2.3.1.191 | pmz:HMPREF0659_A5821 | -
2-Dehydro-3-deoxy-D-octonate-8-phosphate | H2O + Phosphoenolpyruvate + D-Arabinose5-phosphate → Phosphate + 3-Deoxy-D-manno-octulosonate8-phosphate | cytosol | 2.5.1.55, 4.1.2.16 | pmz:HMPREF0659_A5656 | -
3-Deoxy-Manno-Octulosonate-8-Phosphatase | 3-Deoxy-D-manno-octulosonate8-phosphate + H2O → Phosphate + KDO | cytosol | 3.1.3.45 | pmz:HMPREF0659_A6733 | -
CTP:3-deoxy-D-manno-octulosonate cytidylyltransferase | KDO + CTP → CMP-KDO + PPi + H+ | cytosol | 2.7.7.38 | pmz:HMPREF0659_A6731 or lyj:FKV23_08795 | -

Genes: pmz:HMPREF0659_A6731, lyj:FKV23_08795, btrh:F543_17070, bacc:BRDCF_p905, pmz:HMPREF0659_A6071, pmz:HMPREF0659_A6216, pmz:HMPREF0659_A6393, pmz:HMPREF0659_A5822, pmz:HMPREF0659_A5823, pmz:HMPREF0659_A5478, pmz:HMPREF0659_A6733, pmz:HMPREF0659_A5844, pmz:HMPREF0659_A5821, pmz:HMPREF0659_A5656, pje:CRM71_01365

Subsystem: Lipopolysaccharide biosynthesis